blankName (saracardoso/Metabolic_Models): Beta oxidation of even-chain fatty acids (mitochondrial)
Organism: Homo sapiens
59 reactions and 13 genes.

reaction | equation | compartment | EC | gene rule | PMID
MAR03107 | docosanoyl-CoA + FAD → (2E)-docosenoyl-CoA + FADH2 | mitochondria | 1.3.8.7, 1.3.8.8, 1.3.8.9, 1.3.99.- | ACADVL or ACADL or ACADM or ACAD9 | -
MAR03108 | (2E)-docosenoyl-CoA + H2O → 3-hydroxydocosanoyl-CoA | mitochondria | 4.2.1.17 | HADHA and EHHADH and ECHS1 | -
MAR03109 | 3-hydroxydocosanoyl-CoA + NAD+ → 3-oxodocosanoyl-CoA + H+ + NADH | mitochondria | 1.1.1.35, 1.1.1.211 | HSD17B10 and HADHA and HADH | -
MAR03110 | 3-oxodocosanoyl-CoA + CoA → acetyl-CoA + eicosanoyl-CoA | mitochondria | 2.3.1.16, 1.1.1.211 | HADHA and HADHB and ACAA2 | -
MAR03111 | eicosanoyl-CoA + FAD → (2E)-eicosenoyl-CoA + FADH2 | mitochondria | 1.3.8.7, 1.3.8.8, 1.3.8.9, 1.3.99.- | ACADVL or ACADL or ACADM or ACAD9 | -
MAR03112 | (2E)-eicosenoyl-CoA + H2O → 3-hydroxyeicosanoyl-CoA | mitochondria | 4.2.1.17 | HADHA and EHHADH and ECHS1 | -
MAR03113 | 3-hydroxyeicosanoyl-CoA + NAD+ → 3-oxoeicosanoyl-CoA + H+ + NADH | mitochondria | 1.1.1.35, 1.1.1.211 | HSD17B10 and HADHA and HADH | -
MAR03114 | 3-oxoeicosanoyl-CoA + CoA → acetyl-CoA + stearoyl-CoA | mitochondria | 2.3.1.16, 1.1.1.211 | HADHA and HADHB and ACAA2 | -
MAR03115 | FAD + stearoyl-CoA → (2E)-octadecenoyl-CoA + FADH2 | mitochondria | 1.3.8.7, 1.3.8.8, 1.3.8.9, 1.3.99.- | ACADVL or ACADL or ACADM or ACAD9 | - Closed in the default model.
MAR03116 | (2E)-octadecenoyl-CoA + H2O → 3-hydroxyoctadecanoyl-CoA | mitochondria | 4.2.1.17 | HADHA and EHHADH and ECHS1 | -
MAR03117 | 3-hydroxyoctadecanoyl-CoA + NAD+ → 3-oxooctadecanoyl-CoA + H+ + NADH | mitochondria | 1.1.1.35, 1.1.1.211 | HSD17B10 and HADHA and HADH | -
MAR03118 | 3-oxooctadecanoyl-CoA + CoA → acetyl-CoA + palmitoyl-CoA | mitochondria | 2.3.1.16, 1.1.1.211 | HADHA and HADHB and ACAA2 | -
MAR03121 | FAD + palmitoyl-CoA → (2E)-hexadecenoyl-CoA + FADH2 | mitochondria | 1.3.8.7, 1.3.8.8, 1.3.8.9, 1.3.99.- | ACADVL or ACADL or ACADM or ACAD9 | 13295225, 1540149 Closed in the default model.
MAR03122 | (2E)-hexadecenoyl-CoA + H2O → (S)-3-hydroxyhexadecanoyl-CoA | mitochondria | 4.2.1.17 | HADHA and EHHADH and ECHS1 | 8012501, 8188243, 1550553
MAR03123 | (S)-3-hydroxyhexadecanoyl-CoA + NAD+ → 3-oxopalmitoyl-CoA + H+ + NADH | mitochondria | 1.1.1.35, 1.1.1.211 | HSD17B10 and HADHA and HADH | 10231530, 10329704, 1550553, 1651711, 7150615, 8188243, 8687463, 9553139
MAR03125 | 3-oxopalmitoyl-CoA + CoA → acetyl-CoA + myristoyl-CoA | mitochondria | 2.3.1.16, 1.1.1.211 | HADHA and HADHB and ACAA2 | 10706581, 1121274, 1679347, 3194209, 6378901, 8241273
MAR03128 | FAD + myristoyl-CoA → (2E)-tetradecenoyl-CoA + FADH2 | mitochondria | 1.3.8.7, 1.3.8.8, 1.3.8.9, 1.3.99.- | ACADVL or ACADL or ACADM or ACAD9 | 13295225, 1540149 Closed in the default model.
MAR03129 | (2E)-tetradecenoyl-CoA + H2O → (S)-3-hydroxytetradecanoyl-CoA | mitochondria | 4.2.1.17 | HADHA and EHHADH and ECHS1 | 8012501, 8188243, 1550553
MAR03130 | (S)-3-hydroxytetradecanoyl-CoA + NAD+ → 3-oxotetradecanoyl-CoA + H+ + NADH | mitochondria | 1.1.1.35, 1.1.1.211 | HSD17B10 and HADHA and HADH | 10231530, 10329704, 1550553, 1651711, 7150615, 8188243, 8687463, 9553139, 1550553
MAR03132 | 3-oxotetradecanoyl-CoA + CoA → acetyl-CoA + lauroyl-CoA | mitochondria | 2.3.1.16, 1.1.1.211 | HADHA and HADHB and ACAA2 | 1121274, 1679347, 3194209, 6378901, 8241273, 1550553
MAR03135 | FAD + lauroyl-CoA → (2E)-dodecenoyl-CoA + FADH2 | mitochondria | 1.3.8.7, 1.3.8.8, 1.3.8.9, 1.3.99.- | ACADVL or ACADL or ACADM or ACAD9 | 13295225, 1540149 Closed in the default model.
MAR03136 | (2E)-dodecenoyl-CoA + H2O → (S)-3-hydroxydodecanoyl-CoA | mitochondria | 4.2.1.17 | HADHA and EHHADH and ECHS1 | 8012501, 8188243, 13295248
MAR03137 | (S)-3-hydroxydodecanoyl-CoA + NAD+ → 3-oxododecanoyl-CoA + H+ + NADH | mitochondria | 1.1.1.35, 1.1.1.211 | HSD17B10 and HADHA and HADH | 10231530, 10329704, 1550553, 1651711, 7150615, 8188243, 8687463, 9553139, 8687463
MAR03139 | 3-oxododecanoyl-CoA + CoA → acetyl-CoA + decanoyl-CoA | mitochondria | 2.3.1.16, 1.1.1.211 | HADHA and HADHB and ACAA2 | 1121274, 1679347, 3194209, 6378901, 8241273, 1550553
MAR03142 | decanoyl-CoA + FAD → (2E)-decenoyl-CoA + FADH2 | mitochondria | 1.3.8.7, 1.3.99.- | ACADM or ACAD9 | 13295225, 3597357 Closed in the default model.
MAR03143 | (2E)-decenoyl-CoA + H2O → (S)-hydroxydecanoyl-CoA | mitochondria | 4.2.1.17 | HADHA and EHHADH and ECHS1 | 8012501, 8188243, 13295248
MAR03144 | (S)-hydroxydecanoyl-CoA + NAD+ → 3-oxodecanoyl-CoA + H+ + NADH | mitochondria | 1.1.1.35, 1.1.1.211 | HSD17B10 and HADHA and HADH | 10231530, 10329704, 1550553, 1651711, 7150615, 8188243, 8687463, 9553139, 8687463
MAR03146 | 3-oxodecanoyl-CoA + CoA → acetyl-CoA + octanoyl-CoA | mitochondria | 2.3.1.16, 1.1.1.211 | HADHA and HADHB and ACAA2 | 1121274, 1679347, 3194209, 6378901, 8241273, 1550553
MAR03149 | FAD + octanoyl-CoA → (2E)-octenoyl-CoA + FADH2 | mitochondria | 1.3.8.7, 1.3.99.- | ACADM or ACAD9 | 13295225, 3597357 Closed in the default model.
MAR03150 | (2E)-octenoyl-CoA + H2O → (S)-hydroxyoctanoyl-CoA | mitochondria | 4.2.1.17 | HADHA and EHHADH and ECHS1 | 8012501, 8188243, 13295248
MAR03151 | (S)-hydroxyoctanoyl-CoA + NAD+ → 3-oxooctanoyl-CoA + H+ + NADH | mitochondria | 1.1.1.35, 1.1.1.211 | HSD17B10 and HADHA and HADH | 10231530, 10329704, 1550553, 1651711, 7150615, 8188243, 8687463, 9553139, 8687463
MAR03153 | 3-oxooctanoyl-CoA + CoA → acetyl-CoA + hexanoyl-CoA | mitochondria | 2.3.1.16, 1.1.1.211 | HADHA and HADHB and ACAA2 | 1121274, 1679347, 3194209, 6378901, 8241273, 1550553
MAR03156 | FAD + hexanoyl-CoA → (2E)-hexenoyl-CoA + FADH2 | mitochondria | 1.3.8.5 | ACADSB | 13295225, 3597357
MAR03157 | (2E)-hexenoyl-CoA + H2O → (S)-hydroxyhexanoyl-CoA | mitochondria | 4.2.1.17 | HADHA and EHHADH and ECHS1 | 8012501, 8188243, 13295248
MAR03158 | (S)-hydroxyhexanoyl-CoA + NAD+ → 3-oxohexanoyl-CoA + H+ + NADH | mitochondria | 1.1.1.35, 1.1.1.211 | HSD17B10 and HADHA and HADH | 10231530, 10329704, 1550553, 1651711, 7150615, 8188243, 8687463, 9553139, 8687463
MAR03160 | 3-oxohexanoyl-CoA + CoA → acetyl-CoA + butyryl-CoA | mitochondria | 2.3.1.16, 1.1.1.211 | HADHA and HADHB and ACAA2 | 10806397, 1121274, 1679347, 1735445, 1979337, 2048733, 3194209, 6378901, 8241273, 1550553
MAR03398 | (9E)-tetradecenoyl-CoA + 6 CoA + 5 FAD + 6 H2O + 6 NAD+ → 7 acetyl-CoA + 5 FADH2 + 6 H+ + 6 NADH | mitochondria | 4.2.1.17, 1.1.1.35, 1.1.1.211, 1.3.8.7, 1.3.8.8, 1.3.8.9, 2.3.1.16 | ACAA1 or HSD17B10 or ACADVL or HADHA or ACADL or ACADM or ECHS1 or HADHB or HADH or ACAA2 or ACAD9 | - Closed in the default model.
MAR03406 | (13Z)-octadecenoyl-CoA + 8 CoA + 7 FAD + 8 H2O + 8 NAD+ → 9 acetyl-CoA + 7 FADH2 + 8 H+ + 8 NADH | mitochondria | 4.2.1.17, 1.1.1.35, 1.1.1.211, 1.3.8.7, 1.3.8.8, 1.3.8.9, 2.3.1.16 | ACAA1 or HSD17B10 or ACADVL or HADHA or ACADL or ACADM or ECHS1 or HADHB or HADH or ACAA2 or ACAD9 | - Closed in the default model.
MAR03407 | (9E)-octadecenoyl-CoA + 8 CoA + 7 FAD + 8 H2O + 8 NAD+ → 9 acetyl-CoA + 7 FADH2 + 8 H+ + 8 NADH | mitochondria | 4.2.1.17, 1.1.1.35, 1.1.1.211, 1.3.8.7, 1.3.8.8, 1.3.8.9, 2.3.1.16 | ACAA1 or HSD17B10 or ACADVL or HADHA or ACADL or ACADM or ECHS1 or HADHB or HADH or ACAA2 or ACAD9 | - Closed in the default model.
MAR03408 | (7Z)-octadecenoyl-CoA + 8 CoA + 7 FAD + 8 H2O + 8 NAD+ → 9 acetyl-CoA + 7 FADH2 + 8 H+ + 8 NADH | mitochondria | 4.2.1.17, 1.1.1.35, 1.1.1.211, 1.3.8.7, 1.3.8.8, 1.3.8.9, 2.3.1.16 | ACAA1 or HSD17B10 or ACADVL or HADHA or ACADL or ACADM or ECHS1 or HADHB or HADH or ACAA2 or ACAD9 | - Closed in the default model.
MAR03409 | (6Z,9Z)-octadecadienoyl-CoA + 8 CoA + 6 FAD + 8 H2O + 8 NAD+ → 9 acetyl-CoA + 6 FADH2 + 8 H+ + 8 NADH | mitochondria | 4.2.1.17, 1.1.1.35, 1.1.1.211, 1.3.8.7, 1.3.8.8, 1.3.8.9, 2.3.1.16 | ACAA1 or HSD17B10 or ACADVL or HADHA or ACADL or ACADM or ECHS1 or HADHB or HADH or ACAA2 or ACAD9 | - Closed in the default model.
MAR03411 | 9-eicosenoyl-CoA + 9 CoA + 8 FAD + 9 H2O + 9 NAD+ → 10 acetyl-CoA + 8 FADH2 + 9 H+ + 9 NADH | mitochondria | 4.2.1.17, 1.1.1.35, 1.1.1.211, 1.3.8.7, 1.3.8.8, 1.3.8.9, 2.3.1.16 | ACAA1 or HSD17B10 or ACADVL or HADHA or ACADL or ACADM or ECHS1 or HADHB or HADH or ACAA2 or ACAD9 | - Closed in the default model.
MAR03413 | (8Z,11Z)-eicosadienoyl-CoA + 9 CoA + 7 FAD + 9 H2O + 9 NAD+ → 10 acetyl-CoA + 7 FADH2 + 9 H+ + 9 NADH | mitochondria | 4.2.1.17, 1.1.1.35, 1.1.1.211, 1.3.8.7, 1.3.8.8, 1.3.8.9, 2.3.1.16 | ACAA1 or HSD17B10 or ACADVL or HADHA or ACADL or ACADM or ECHS1 or HADHB or HADH or ACAA2 or ACAD9 | - Closed in the default model.
MAR03414 | (5Z,8Z,11Z)-eicosatrienoyl-CoA + 9 CoA + 6 FAD + 9 H2O + 9 NAD+ → 10 acetyl-CoA + 6 FADH2 + 9 H+ + 9 NADH | mitochondria | 4.2.1.17, 1.1.1.35, 1.1.1.211, 1.3.8.7, 1.3.8.8, 1.3.8.9, 2.3.1.16 | ACAA1 or HSD17B10 or ACADVL or HADHA or ACADL or ACADM or ECHS1 or HADHB or HADH or ACAA2 or ACAD9 | - Closed in the default model.
MAR03416 | (11Z)-docosenoyl-CoA + 10 CoA + 9 FAD + 10 H2O + 10 NAD+ → 11 acetyl-CoA + 9 FADH2 + 10 H+ + 10 NADH | mitochondria | 4.2.1.17, 1.1.1.35, 1.1.1.211, 1.3.8.7, 1.3.8.8, 1.3.8.9, 2.3.1.16 | ACAA1 or HSD17B10 or ACADVL or HADHA or ACADL or ACADM or ECHS1 or HADHB or HADH or ACAA2 or ACAD9 | - Closed in the default model.
MAR03421 | (7Z,10Z,13Z,16Z)-docosatetraenoyl-CoA + 10 CoA + 6 FAD + 10 H2O + 10 NAD+ → 11 acetyl-CoA + 6 FADH2 + 10 H+ + 10 NADH | mitochondria | 4.2.1.17, 1.1.1.35, 1.1.1.211, 1.3.8.7, 1.3.8.8, 1.3.8.9, 2.3.1.16 | ACAA1 or HSD17B10 or ACADVL or HADHA or ACADL or ACADM or ECHS1 or HADHB or HADH or ACAA2 or ACAD9 | - Closed in the default model.
MAR03422 | (4Z,7Z,10Z,13Z,16Z)-docosapentaenoyl-CoA + 10 CoA + 5 FAD + 10 H2O + 10 NAD+ → 11 acetyl-CoA + 5 FADH2 + 10 H+ + 10 NADH | mitochondria | 4.2.1.17, 1.1.1.35, 1.1.1.211, 1.3.8.7, 1.3.8.8, 1.3.8.9, 2.3.1.16 | ACAA1 or HSD17B10 or ACADVL or HADHA or ACADL or ACADM or ECHS1 or HADHB or HADH or ACAA2 or ACAD9 | - Closed in the default model.
MAR03423 | (11Z,14Z)-eicosadienoyl-CoA + 9 CoA + 7 FAD + 9 H2O + 9 NAD+ → 10 acetyl-CoA + 7 FADH2 + 9 H+ + 9 NADH | mitochondria | 4.2.1.17, 1.1.1.35, 1.1.1.211, 1.3.8.7, 1.3.8.8, 1.3.8.9, 2.3.1.16 | ACAA1 or HSD17B10 or ACADVL or HADHA or ACADL or ACADM or ECHS1 or HADHB or HADH or ACAA2 or ACAD9 | - Closed in the default model.
MAR03424 | (13Z,16Z)-docosadienoyl-CoA + 10 CoA + 8 FAD + 10 H2O + 10 NAD+ → 11 acetyl-CoA + 8 FADH2 + 10 H+ + 10 NADH | mitochondria | 4.2.1.17, 1.1.1.35, 1.1.1.211, 1.3.8.7, 1.3.8.8, 1.3.8.9, 2.3.1.16 | ACAA1 or HSD17B10 or ACADVL or HADHA or ACADL or ACADM or ECHS1 or HADHB or HADH or ACAA2 or ACAD9 | - Closed in the default model.
MAR03425 | 10,13,16-docosatrienoyl-CoA + 10 CoA + 7 FAD + 10 H2O + 10 NAD+ → 11 acetyl-CoA + 7 FADH2 + 10 H+ + 10 NADH | mitochondria | 4.2.1.17, 1.1.1.35, 1.1.1.211, 1.3.8.7, 1.3.8.8, 1.3.8.9, 2.3.1.16 | ACAA1 or HSD17B10 or ACADVL or HADHA or ACADL or ACADM or ECHS1 or HADHB or HADH or ACAA2 or ACAD9 | - Closed in the default model.
MAR03426 | 8 CoA + 5 FAD + 8 H2O + linolenoyl-CoA + 8 NAD+ → 9 acetyl-CoA + 5 FADH2 + 8 H+ + 8 NADH | mitochondria | 4.2.1.17, 1.1.1.35, 1.1.1.211, 1.3.8.7, 1.3.8.8, 1.3.8.9, 2.3.1.16 | ACAA1 or HSD17B10 or ACADVL or HADHA or ACADL or ACADM or ECHS1 or HADHB or HADH or ACAA2 or ACAD9 | - Closed in the default model.
MAR09719 | (6Z,9Z,12Z,15Z)-octadecatetraenoyl-CoA + 8 CoA + 4 FAD + 8 H2O + 8 NAD+ → 9 acetyl-CoA + 4 FADH2 + 8 H+ + 8 NADH | mitochondria | 4.2.1.17, 1.1.1.35, 1.1.1.211, 1.3.8.7, 1.3.8.8, 1.3.8.9, 2.3.1.16 | ACAA1 or HSD17B10 or ACADVL or HADHA or ACADL or ACADM or ECHS1 or HADHB or HADH or ACAA2 or ACAD9 | - Closed in the default model.
MAR03427 | (8Z,11Z,14Z,17Z)-eicosatetraenoyl-CoA + 9 CoA + 5 FAD + 9 H2O + 9 NAD+ → 10 acetyl-CoA + 5 FADH2 + 9 H+ + 9 NADH | mitochondria | 4.2.1.17, 1.1.1.35, 1.1.1.211, 1.3.8.7, 1.3.8.8, 1.3.8.9, 2.3.1.16 | ACAA1 or HSD17B10 or ACADVL or HADHA or ACADL or ACADM or ECHS1 or HADHB or HADH or ACAA2 or ACAD9 | - Closed in the default model.
MAR03428 | (5Z,8Z,11Z,14Z,17Z)-eicosapentaenoyl-CoA + 9 CoA + 4 FAD + 9 H2O + 9 NAD+ → 10 acetyl-CoA + 4 FADH2 + 9 H+ + 9 NADH | mitochondria | 4.2.1.17, 1.1.1.35, 1.1.1.211, 1.3.8.7, 1.3.8.8, 1.3.8.9, 2.3.1.16 | ACAA1 or HSD17B10 or ACADVL or HADHA or ACADL or ACADM or ECHS1 or HADHB or HADH or ACAA2 or ACAD9 | - Closed in the default model.
MAR03429 | (7Z,10Z,13Z,16Z,19Z)-docosapentaenoyl-CoA + 10 CoA + 5 FAD + 10 H2O + 10 NAD+ → 11 acetyl-CoA + 5 FADH2 + 10 H+ + 10 NADH | mitochondria | 4.2.1.17, 1.1.1.35, 1.1.1.211, 1.3.8.7, 1.3.8.8, 1.3.8.9, 2.3.1.16 | ACAA1 or HSD17B10 or ACADVL or HADHA or ACADL or ACADM or ECHS1 or HADHB or HADH or ACAA2 or ACAD9 | - Closed in the default model.
MAR03430 | (4Z,7Z,10Z,13Z,16Z,19Z)-docosahexaenoyl-CoA + 10 CoA + 4 FAD + 10 H2O + 10 NAD+ → 11 acetyl-CoA + 4 FADH2 + 10 H+ + 10 NADH | mitochondria | 4.2.1.17, 1.1.1.35, 1.1.1.211, 1.3.8.7, 1.3.8.8, 1.3.8.9, 2.3.1.16 | ACAA1 or HSD17B10 or ACADVL or HADHA or ACADL or ACADM or ECHS1 or HADHB or HADH or ACAA2 or ACAD9 | - Closed in the default model.
MAR03431 | (11Z,14Z,17Z)-eicosatrienoyl-CoA + 9 CoA + 6 FAD + 9 H2O + 9 NAD+ → 10 acetyl-CoA + 6 FADH2 + 9 H+ + 9 NADH | mitochondria | 4.2.1.17, 1.1.1.35, 1.1.1.211, 1.3.8.7, 1.3.8.8, 1.3.8.9, 2.3.1.16 | ACAA1 or HSD17B10 or ACADVL or HADHA or ACADL or ACADM or ECHS1 or HADHB or HADH or ACAA2 or ACAD9 | - Closed in the default model.
MAR03432 | 13,16,19-docosatrienoyl-CoA + 10 CoA + 7 FAD + 10 H2O + 10 NAD+ → 11 acetyl-CoA + 7 FADH2 + 10 H+ + 10 NADH | mitochondria | 4.2.1.17, 1.1.1.35, 1.1.1.211, 1.3.8.7, 1.3.8.8, 1.3.8.9, 2.3.1.16 | ACAA1 or HSD17B10 or ACADVL or HADHA or ACADL or ACADM or ECHS1 or HADHB or HADH or ACAA2 or ACAD9 | - Closed in the default model.
MAR03433 | 10,13,16,19-docosatetraenoyl-CoA + 10 CoA + 6 FAD + 10 H2O + 10 NAD+ → 11 acetyl-CoA + 6 FADH2 + 10 H+ + 10 NADH | mitochondria | 4.2.1.17, 1.1.1.35, 1.1.1.211, 1.3.8.7, 1.3.8.8, 1.3.8.9, 2.3.1.16 | ACAA1 or HSD17B10 or ACADVL or HADHA or ACADL or ACADM or ECHS1 or HADHB or HADH or ACAA2 or ACAD9 | - Closed in the default model.

Genes: ACADVL, ACADL, ACADM, ACAD9, HADHA, EHHADH, ECHS1, HSD17B10, HADH, HADHB, ACAA2, ACADSB, ACAA1